One subsystem of 1778263.0 (lanl/friendlyNets), a genome-scale metabolic model of Candidatus Hoaglandella endobia: 10 reactions and 1 gene.
The model file names no subsystems; reactions are grouped by the subsystem or pathway that their identifiers have in BiGG, VMH, KEGG or MetaCyc, so a group may be only a fragment of its pathway.

- 2-Oxoglutarate + L-Tyrosine ⇌ L-Glutamate + p-hydroxyphenylpyruvate in the cytosol. L-Tyrosine:2-oxoglutarate aminotransferase (EC 2.6.1.1, 2.6.1.5, 2.6.1.57), encoded by CUX97454.1 or CUX97454.1.
- 4-Hydroxybenzoate + Farnesylfarnesylgeraniol → 3-Octaprenyl-4-hydroxybenzoate + PPi + H+ in the cytosol. all-trans-octaprenyl-diphosphate:4-hydroxybenzoate 3-octaprenyltransferase (EC 2.5.1.-, 2.5.1.39), no gene assigned.
- Chorismate → Isochorismate in the cytosol. Chorismate hydroxymutase (EC 5.4.4.2, 5.4.99.6), no gene assigned.
- Isochorismate + 2-Oxoglutarate + H+ → CO2 + 2-Succinyl-5-enolpyruvyl-6-hydroxy-3-cyclohexene-1-carboxylate in the cytosol. 2-succinyl-5-enolpyruvyl-6-hydroxy-3-cyclohexene-1-carboxylate synthase (EC 2.2.1.9), no gene assigned.
- 2-Succinyl-5-enolpyruvyl-6-hydroxy-3-cyclohexene-1-carboxylate → SHCHC + Pyruvate in the cytosol. 2-succinyl-6-hydroxy-2,4-cyclohexadiene-1-carboxylate synthase (EC 4.2.99.20), no gene assigned.
- SHCHC → H2O + Succinylbenzoate in the cytosol. (1R,6R)-6-hydroxy-2-succinylcyclohexa-2,4-diene-1-carboxylate hydrolyase (2-succinylbenzoate-forming) (EC 4.2.1.113), no gene assigned.
- Succinylbenzoate + ATP + CoA → PPi + AMP + H+ + Succinylbenzoyl-CoA in the cytosol. O-Succinylbenzoate:CoA ligase (AMP-forming) (EC 6.2.1.26), no gene assigned.
- 2-Octaprenyl-6-methoxyphenol + NADPH + O2 → H2O + NADP + H+ + 2-Octaprenyl-6-methoxy-1,4-benzoquinone in the cytosol. rxn03396 (EC 1.14.13.-), no gene assigned.
- 2-Octaprenyl-6-methoxy-1,4-benzoquinone + S-Adenosyl-L-methionine → 2-Octaprenyl-3-methyl-6-methoxy-1,4-benzoquinone + S-Adenosyl-homocysteine + H+ in the cytosol. rxn03397_c0 (EC 2.1.1.201), no gene assigned.
- NADPH + O2 + H+ + 2-Octaprenyl-3-methyl-6-methoxy-1,4-benzoquinone → 2-Octaprenyl-3-methyl-5-hydroxy-6-methoxy-1,4-benzoquinone + H2O + NADP in the cytosol. 2-Octaprenyl-3-methyl-6-methoxy-1,4-benzoquinone ,NADPH2:oxygen oxidoreductase (EC 1.14.13.-), no gene assigned.

Subsystem: Ubiquinone and other terpenoid-quinone biosynthesis